Pyruvate metabolism in Staphylococcus aureus subsp aureus 21178
Subsystem of AGORA2 Staphylococcus aureus subsp aureus 21178, a genome-scale metabolic model of Staphylococcus aureus subsp aureus 21178, version 2.01. It holds 22 reactions and 27 genes.

1. aldehyde dehydrogenase (aminoacetaldehyde, nad[c]) (AACGLYDH), EC 1.2.1.3
   Aminoacetaldehyde + H2O + NAD+ ⇌ Glycine + 2 H+ + NADH  (cytosol)
   Genes: SA21178_RS08060 or SA21178_RS05285

2. acetoin dehydrogenase (ACTD), EC 1.1.1.5
   (R)-Acetoin + NAD+ → Diacetyl + H+ + NADH  (cytosol)
   Genes: SA21178_RS08230

3. 2-Oxogluterate synthase (AKGS), EC 1.2.4.2, 1.8.1.4, 2.3.1.61
   CO2 + NADH + Succinyl-CoA → 2-Oxoglutarate + CoA + NAD+  (cytosol)
   Genes: SA21178_RS13605 or SA21178_RS13600

4. alcohol dehydrogenase (glycerol) (ALCD19), EC 1.1.1.1
   D-Glyceraldehyde + H+ + NADH ⇌ Glycerol + NAD+  (cytosol)
   Genes: SA21178_RS13655 or SA21178_RS12060 or SA21178_RS15835

5. Dihydroxyacetone phosphotransferase (DHAPT), EC 2.7.1.121
   glycerone + Phosphoenolpyruvate → Dihydroxyacetone phosphate + Pyruvate  (cytosol)
   Genes: SA21178_RS06340 or SA21178_RS06340 or SA21178_RS06345 or SA21178_RS06350

6. D-Lactate Dehydrogenase (LDH_D), EC 1.1.1.28
   D-lactate + NAD+ ⇌ H+ + NADH + Pyruvate  (cytosol)
   Genes: SA21178_RS11230 or SA21178_RS09065

7. pyruvate formate lyase (PFL), EC 2.3.1.54
   CoA + Pyruvate → Acetyl-CoA + Formate  (cytosol)
   Genes: SA21178_RS15505 or SA21178_RS15500

8. acetaldehyde dehydrogenase (acetylating) (ACALD), EC 1.2.1.10
   Acetaldehyde + CoA + NAD+ ⇌ Acetyl-CoA + H+ + NADH  (cytosol)
   Genes: SA21178_RS15835

9. Acetyl-CoA:carbon-dioxide ligase (ADP-forming) (ACCOACL), EC 6.4.1.2
   Acetyl-CoA + Carboxybiotin-carboxyl-carrier protein → Holocarboxylase (biotin covalent bound to Lys residue of apoC) + Malonyl-CoA  (cytosol)
   Genes: SA21178_RS16845 and SA21178_RS16850

10. phosphotransacetylase (PTAr), EC 2.3.1.8
   Acetyl-CoA + phosphate ⇌ Acetyl phosphate + CoA  (cytosol)
   Genes: SA21178_RS13790

11. acetate kinase (ACKr), EC 2.7.2.1
   Acetate + ATP ⇌ Acetyl phosphate + ADP  (cytosol)
   Genes: SA21178_RS16905

12. acylphosphatase (2) (ACYP_2), EC 3.6.1.7
   Acetyl phosphate + H2O → Acetate + H+ + phosphate  (cytosol)
   Genes: SA21178_RS08085

13. pyruvate oxidase (POX), EC 1.2.2.2
   H2O + Pyruvate + Ubiquinone-8 → Acetate + CO2 + Ubiquinol-8  (cytosol)
   Genes: SA21178_RS08985 or SA21178_RS08985

14. pyruvate decarboxylase (PYRDC), EC 4.1.1.1
   H+ + Pyruvate → Acetaldehyde + CO2  (cytosol)
   Genes: SA21178_RS15650

15. Hydroxyacylglutathione Hydrolase (GLYOX), EC 3.1.2.6
   H2O + (R)-S-lactoylglutathionate(1-) → Reduced glutathione + H+ + D-lactate  (cytosol)
   Genes: SA21178_RS05585

16. D-Lactate dehydrogenase irreversible (D_LACD), EC 1.1.2.4, 1.1.2.5
   2 Ferricytochrome c + D-lactate → 2 Ferrocytochrome C + 2 H+ + Pyruvate  (cytosol)
   Genes: SA21178_RS09065 or SA21178_RS11230

17. D-lactate dehydrogenase (LDH_D2), EC 1.1.2.4
   D-lactate + Ubiquinone-8 → Pyruvate + Ubiquinol-8  (cytosol)
   Genes: SA21178_RS09065 or SA21178_RS11230

18. Lactaldehyde Dehydrogenase (LCADi), EC 1.2.1.22
   H2O + (S)-lactaldehyde + NAD+ → 2 H+ + L-lactate + NADH  (cytosol)
   Genes: SA21178_RS15745

19. L-Lactate dehydrogenase, irreversible (L_LACD)
   2 Ferricytochrome c + L-lactate → 2 Ferrocytochrome C + 2 H+ + Pyruvate  (cytosol)
   Genes: SA21178_RS15405 or SA21178_RS11540

20. L-Lactate dehydrogenase (ubiquinone) (L_LACD2), EC 1.1.2.3
   L-lactate + Ubiquinone-8 → Pyruvate + Ubiquinol-8  (cytosol)
   Genes: SA21178_RS11540 or SA21178_RS15405

21. L-Lactate dehydrogenase (menaquinone) (L_LACD3), EC 1.1.2.3
   L-lactate + Menaquinone 8 → Menaquinol 8 + Pyruvate  (cytosol)
   Genes: SA21178_RS15405 or SA21178_RS11540

22. Malic Enzyme (NADP) (ME2), EC 1.1.1.40
   L-malate + NADP+ → CO2 + NADPH + Pyruvate  (cytosol)
   Genes: SA21178_RS16855